Organism: Bos taurus
Category: Metabolite Pathway / Metabolic
Propagated by homology from SMP0033159

Reactions among these elements:
1. Dihydroxyacetone phosphate + NADH => Glycerol 3-phosphate + NAD; catalysed by Glycerol-3-phosphate dehydrogenase [NAD(+)], cytoplasmic (GPD1)
2. Oleoyl-CoA + Glycerol 3-phosphate => Coenzyme A + LysoPA(18:1(9Z)/0:0); catalysed by Glycerol-3-phosphate acyltransferase (GNPAT), glycerol-3-phosphate acyltransferase
3. LysoPA(18:1(9Z)/0:0) + Eicosadienoyl-CoA => Coenzyme A + PA(18:1(9Z)/20:2(11Z,14Z)); catalysed by 1-Acyl-sn-glycerol-3-phosphate acyltransferase (AGPAT1)
4. PA(18:1(9Z)/20:2(11Z,14Z)) + Water => DG(18:1(9Z)/20:2(11Z,14Z)/0:0) + Phosphate; catalysed by Phosphatidate phosphatase
5. DG(18:1(9Z)/20:2(11Z,14Z)/0:0) + Linoleoyl-CoA => TG(18:1(9Z)/20:2(11Z,14Z)/18:2(9Z,12Z)) + Coenzyme A; catalysed by Diacylglycerol O-acyltransferase

Proteins:
Glycerol-3-phosphate dehydrogenase [NAD(+)], cytoplasmic (GPD1, Q5EA88)

Metabolites:
Coenzyme A; DG(18:1(9Z)/20:2(11Z,14Z)/0:0); Dihydroxyacetone phosphate; Eicosadienoyl-CoA; Glycerol 3-phosphate; Hydrogen Ion; Linoleoyl-CoA; LysoPA(18:1(9Z)/0:0); NAD; NADH; Oleoyl-CoA; PA(18:1(9Z)/20:2(11Z,14Z)); Phosphate; TG(18:1(9Z)/20:2(11Z,14Z)/18:2(9Z,12Z)); Water

Summary:
A triglyceride (TG, triacylglycerol, TAG, or triacylglyceride) is an ester derived from glycerol and three fatty acids. Triglycerides are the main constituents of body fat in humans and other animals, as well as vegetable fat. They are also present in the blood to enable the bidirectional transference of adipose fat and blood glucose from the liver, and are a major component of human skin oils. (Wikipedia) De novo biosynthesis of triglycerides is also known as the phosphatidic acid pathway, and it is mainly associated with the liver and adipose tissue. All membrane-localized enzymes are coloured dark green in the image. First, dihydroxyacetone phosphate (or glycerone phosphate) from glycolysis is used by the cytosolic enzyme glycerol-3-phosphate dehydrogenase [NAD(+)] to synthesize sn-glycerol 3-phosphate. Second, the mitochondrial outer membrane enzyme glycerol-3-phosphate acyltransferase esterifies an acyl-group to the sn-1 position of sn-glycerol 3-phosphate to form 1-acyl-sn-glycerol 3-phosphate (lysophosphatidic acid or LPA). The next three steps are localized to the endoplasmic reticulum membrane. The enzyme 1-acyl-sn-glycerol-3-phosphate acyltransferase converts LPA into phosphatidic acid (1,2-diacyl-sn-glycerol 3-phosphate) by esterifying an acyl-group to the sn-2 position of the glycerol backbone. Next, magnesium-dependent phosphatidate phosphatase catalyzes the conversion of phosphatidic acid into diacylglycerol. Last, the enzyme diacylglycerol O-acyltransferase synthesizes triacylglycerol from diacylglycerol and a fatty acyl-CoA.

References:
PMID 16305752, PMID 16276094, PMID 11860120, PMID 19393038, PMID 11827942, PMID 12077321

Pathway: De Novo Triacylglycerol Biosynthesis TG(18:1(9Z)/20:2(11Z,14Z)/18:2(9Z,12Z)) (SMP0159482)